One subsystem of RECON4_modified (SysBioChalmers/EnzymeConstrained_humanModels), a genome-scale metabolic model of an organism or community that the file does not name: 15 reactions and 48 genes.

1. HMR_0703, EC 1.2.1.2
   2 H+ + 2 NADPH + palmitoyl-CoA -> CoA + hexadecanol + 2 NADP+  (peroxisome)
   Genes: FAR2 or FAR1

2. HMR_0706, EC 2.3.1.42
   1-palmitoyl-dihydroxyacetone-phosphate + hexadecanol -> GO3P + palmitate  (peroxisome)
   Genes: GNPAT

3. HMR_0705, EC 2.3.1.42
   DHAP + palmitoyl-CoA -> 1-palmitoyl-dihydroxyacetone-phosphate + CoA  (peroxisome)
   Genes: GNPAT

4. HMR_0708, EC 2.3.1.42
   GO3P + H+ + NADPH -> 1-hexadecylglycerol-3-phosphate + NADP+  (cytosol)
   Genes: GNPAT

5. HMR_7598, EC 3.1.3.4
   2-acyl-1-alkyl-sn-glycero-3-phosphate + H2O -> 1-alkyl-2-acylglycerol + Pi  (cytosol)
   Genes: PLPP1 or LPIN2 or PLPPR2 or PLPPR4 or PLPPR3 or LPIN3 or LPIN1 or PLPP2 or PLPP5 or PLPP3 or PLPP4

6. HMR_7600, EC 2.7.8.2
   1-alkyl-2-acylglycerol + CDP-choline -> 1-radyl-2-acyl-sn-glycero-3-phosphocholine + CMP  (cytosol)
   Genes: CHPT1 or CEPT1

7. HMR_7615, EC 3.1.1.4
   1-radyl-2-acyl-sn-glycero-3-phosphocholine + H2O -> 1-organyl-2-lyso-sn-glycero-3-phosphocholine + fatty acid-LD-TG2 pool  (cytosol)
   Genes: PLA2G10 or PLA2G3 or PLA2G4C or PLA2G4A or PLA2G2D or PLA2G12A or PLA2G5 or PLA2G12B or PLA2G2F or PLA2G4D or PLB1 or PLA2G4F or JMJD7-PLA2G4B or PLA2G1B or PLA2G16 or PLA2G6 or PLA2G2C or PLA2G4E or PLA2G2A or PLA2G2E or PLA2G4B

8. HMR_7614, EC 2.3.1.23
   1-organyl-2-lyso-sn-glycero-3-phosphocholine + acyl-CoA-LD-TG2 pool -> 1-radyl-2-acyl-sn-glycero-3-phosphocholine + CoA  (cytosol)
   Genes: LPCAT2 or LPCAT3 or LPCAT1 or LPCAT4

9. HMR_7604, EC 2.7.8.1
   1-alkenyl-2-acylglycerol + CDP-ethanolamine <-> CMP + O-1-alk-1-enyl-2-acyl-sn-glycero-3-phosphoethanolamine  (cytosol)
   Genes: CEPT1 or SELENOI

10. HMR_7603, EC 3.1.1.4
   H2O + O-1-alk-1-enyl-2-acyl-sn-glycero-3-phosphoethanolamine -> 1-(1-alkenyl)-sn-glycero-3-phosphoethanolamine + fatty acid-LD-TG2 pool  (cytosol)
   Genes: PLA2G10 or PLA2G3 or PLA2G4C or PLA2G4A or PLA2G2D or PLA2G12A or PLA2G5 or PLA2G12B or PLA2G2F or PLA2G4D or PLB1 or PLA2G4F or JMJD7-PLA2G4B or PLA2G1B or PLA2G16 or PLA2G6 or PLA2G2C or PLA2G4E or PLA2G2A or PLA2G2E or PLA2G4B

11. HMR_7602, EC 2.3.1.23
   1-(1-alkenyl)-sn-glycero-3-phosphoethanolamine + acyl-CoA-LD-TG2 pool -> CoA + O-1-alk-1-enyl-2-acyl-sn-glycero-3-phosphoethanolamine  (cytosol)
   Genes: LPCAT2 or LPCAT3 or LPCAT1 or LPCAT4

12. HMR_7605, EC 3.1.4.4
   H2O + O-1-alk-1-enyl-2-acyl-sn-glycero-3-phosphoethanolamine -> 2-acyl-1-(1-alkenyl)-sn-glycero-3-phosphate + ethanolamine  (cytosol)
   Genes: PLD1 or PLD3 or PLD2 or PLD4

13. HMR_7606, EC 3.1.4.38
   1-(1-alkenyl)-sn-glycero-3-phosphoethanolamine + H2O -> 1-(1-alkenyl)-sn-glycerol + ethanolamine-phosphate  (cytosol)
   Genes: ENPP6

14. HMR_7607, EC 3.1.4.39
   1-(1-alkenyl)-sn-glycero-3-phosphoethanolamine + H2O -> 1-(1-alkenyl)-sn-glycero-3-phosphate + ethanolamine  (cytosol)
   Genes: ENPP2

15. HMR_7610, EC 2.7.8.2
   1-alkyl-2-acetyl-sn-glycerol + CDP-choline <-> 2-acetyl-1-alkyl-sn-glycero-3-phosphocholine + CMP  (cytosol)
   Genes: CHPT1 or CEPT1

Genes: FAR2, FAR1, GNPAT, PLPP1, LPIN2, PLPPR2, PLPPR4, PLPPR3, LPIN3, LPIN1, PLPP2, PLPP5, PLPP3, PLPP4, CHPT1, CEPT1, LPCAT2, LPCAT3, LPCAT1, LPCAT4, PLA2G10, PLA2G3, PLA2G4C, PLA2G4A, PLA2G2D, PLA2G12A, PLA2G5, PLA2G12B, PLA2G2F, PLA2G4D, PLB1, PLA2G4F, JMJD7-PLA2G4B, PLA2G1B, PLA2G16, PLA2G6, PLA2G2C, PLA2G4E, PLA2G2A, PLA2G2E, PLA2G4B, SELENOI, PLD1, PLD3, PLD2, PLD4, ENPP6, ENPP2

Subsystem: Ether lipid metabolism